blankName (saracardoso/Metabolic_Models): Beta oxidation of unsaturated fatty acids (n-7) (peroxisomal)
Organism: Homo sapiens
8 reactions and 9 genes.

reaction | equation | compartment | EC | gene rule | PMID
MAR03356 | (13Z)-eicosenoyl-CoA + O2 -> H2O2 + trans,cis-2,13-eicosadienoyl-CoA | peroxisome | 1.3.3.6 | ACOX3 or ACOX1 | -
MAR03357 | H2O + trans,cis-2,13-eicosadienoyl-CoA -> 3(S)-hydroxy-13-cis-eicosenoyl-CoA | peroxisome | 4.2.1.17 | HADHA and EHHADH and ECI1 and ECI2 | -
MAR03358 | 3(S)-hydroxy-13-cis-eicosenoyl-CoA + NAD+ -> 3-oxo-13-cis-eicosenoyl-CoA + H+ + NADH | peroxisome | 1.1.1.35, 1.1.1.211 | ACAA1 and EHHADH and HSD17B4 | -
MAR03359 | 3-oxo-13-cis-eicosenoyl-CoA + CoA -> acetyl-CoA + cis-vaccenoyl-CoA | peroxisome | 2.3.1.16 | ACAA1 and MYO5B | -
MAR03360 | cis-vaccenoyl-CoA + O2 -> H2O2 + trans,cis-octadeca-2,11-dienoyl-CoA | peroxisome | 1.3.3.6 | ACOX3 or ACOX1 | -
MAR03361 | H2O + trans,cis-octadeca-2,11-dienoyl-CoA -> (S)-3-hydroxy-11-cis-octadecenoyl-CoA | peroxisome | 4.2.1.17 | HADHA and EHHADH and ECI1 and ECI2 | -
MAR03362 | (S)-3-hydroxy-11-cis-octadecenoyl-CoA + NAD+ -> 3-oxo-11-cis-octadecenoyl-CoA + H+ + NADH | peroxisome | 1.1.1.35, 1.1.1.211 | ACAA1 and EHHADH and HSD17B4 | -
MAR03363 | 3-oxo-11-cis-octadecenoyl-CoA + CoA -> acetyl-CoA + palmitoleoyl-CoA | peroxisome | 2.3.1.16 | ACAA1 and MYO5B | -